SRR9275400.asm1 (Gibbons-Lab/2021_microbiome_course_data): Transport, Outer Membrane Porin
Organism: an organism or community that the file does not name
82 reactions and 2 genes.
The model file names no subsystems; reactions are grouped by the subsystem or pathway that their identifiers have in BiGG, VMH, KEGG or MetaCyc, so a group may be only a fragment of its pathway.

reaction | equation | compartment | EC | gene rule | PMID
23CAMPtex: 23cAMP transport via diffusion (extracellular to periplasm) | 2',3'-Cyclic AMP [extracellular space] <-> 2',3'-Cyclic AMP [periplasm] | several | - | - | -
23CCMPtex: 23cCMP transport via diffusion (extracellular to periplasm) | 2',3'-Cyclic CMP [extracellular space] <-> 2',3'-Cyclic CMP [periplasm] | several | - | - | -
23CGMPtex: 23cGMP transport via diffusion (extracellular to periplasm) | 2',3'-Cyclic GMP [extracellular space] <-> 2',3'-Cyclic GMP [periplasm] | several | - | - | -
23CUMPtex: 23cUMP transport via diffusion (extracellular to periplasm) | 2',3'-Cyclic UMP [extracellular space] <-> 2',3'-Cyclic UMP [periplasm] | several | - | - | -
ACGAtex: N-Acetyl-D-glucosamine transport via diffusion (extracellular to periplasm) | N-Acetyl-D-glucosamine [extracellular space] <-> N-Acetyl-D-glucosamine [periplasm] | several | - | - | -
ALAtex: L-alanine transport via diffusion (extracellular to periplasm) | L-Alanine [extracellular space] <-> L-Alanine [periplasm] | several | - | - | -
ANHGMtex: GlcNAc-anhMurNAc transport via diffusion (extracellular to periplasm) | N-Acetyl-D-glucosamine(anhydrous)N-Acetylmuramic acid [extracellular space] <-> N-Acetyl-D-glucosamine(anhydrous)N-Acetylmuramic acid [periplasm] | several | - | - | -
ARGtex: L-arginine transport via diffusion (extracellular to periplasm) | L-Arginine [extracellular space] <-> L-Arginine [periplasm] | several | - | - | -
ASNtex: L-asparagine transport via diffusion (extracellular to periplasm) | L-Asparagine [extracellular space] <-> L-Asparagine [periplasm] | several | - | - | -
BUTtex: Butyrate transport via diffusion (extracellular to periplasm) | Butyrate (n-C4:0) [extracellular space] <-> Butyrate (n-C4:0) [periplasm] | several | - | - | -
CD2tex: Cadmium (Cd+2) transport via diffusion (extracellular to periplasm) | Cadmium [extracellular space] <-> Cadmium [periplasm] | several | - | - | -
CLBtex: Cellobiose transport transport via diffusion extracellular to periplasm | Cellobiose [extracellular space] <-> Cellobiose [periplasm] | several | - | - | -
CMtex: Chloramphenicol transport via diffusion (extracellular to periplasm) | Chloramphenicol [extracellular space] <-> Chloramphenicol [periplasm] | several | - | - | -
CO2tex: CO2 transport via diffusion (extracellular to periplasm) | CO2 [extracellular space] <-> CO2 [periplasm] | several | - | none (spontaneous) | -
CRNtex: L-carnitine transport via diffusion (extracellular to periplasm) | L-Carnitine [extracellular space] <-> L-Carnitine [periplasm] | several | - | - | -
DAMPtex: DAMP transport via diffusion (extracellular to periplasm) | DAMP [extracellular space] <-> DAMP [periplasm] | several | - | - | -
DARBtex: D-arabinose transport via diffusion (extracellular to periplasm) | D Arabinose [extracellular space] <-> D Arabinose [periplasm] | several | - | - | -
DCAtex: Decanoate transport via diffusion (extracellular to periplasm) | Decanoate (n-C10:0) [extracellular space] <-> Decanoate (n-C10:0) [periplasm] | several | - | - | -
DCMPtex: DCMP transport via diffusion (extracellular to periplasm) | DCMP [extracellular space] <-> DCMP [periplasm] | several | - | - | -
DGMPtex: DGMP transport via diffusion (extracellular to periplasm) | DGMP [extracellular space] <-> DGMP [periplasm] | several | - | - | -
DIMPtex: DIMP transport via diffusion (extracellular to periplasm) | DIMP C10H12N4O7P [extracellular space] <-> DIMP C10H12N4O7P [periplasm] | several | - | - | -
DOXRBCNtex: Doxorubicin transport via diffusion (extracellular to periplasm) | Doxorubicin [extracellular space] <-> Doxorubicin [periplasm] | several | - | - | -
DTMPtex: DTMP transport via diffusion (extracellular to periplasm) | DTMP [extracellular space] <-> DTMP [periplasm] | several | - | - | -
DUMPtex: DUMP transport via diffusion (extracellular to periplasm) | DUMP [extracellular space] <-> DUMP [periplasm] | several | - | - | -
ETHAtex: Ethanolamine transport via diffusion (extracellular) | Ethanolamine [extracellular space] <-> Ethanolamine [periplasm] | several | - | - | -
FE2tex: Iron (II) transport via diffusion (extracellular to periplasm) | Fe2+ [extracellular space] <-> Fe2+ [periplasm] | several | - | k79_51_55 | -
FRUtex: D-fructose transport via diffusion (extracellular to periplasm) | D-Fructose [extracellular space] <-> D-Fructose [periplasm] | several | - | - | -
FUCtex: L-fucose transport via diffusion (extracellular to periplasm) | L-Fucose [extracellular space] <-> L-Fucose [periplasm] | several | - | - | -
FUSAtex: Fusidic acid transport via diffusion (extracellular to periplasm) | Fusidic acid [extracellular space] <-> Fusidic acid [periplasm] | several | - | - | -
GALBDtex: Beta D-galactose transport via diffusion (extracellular to periplasm) | Beta D-Galactose [extracellular space] <-> Beta D-Galactose [periplasm] | several | - | - | -
GLNtex: L-glutamine transport via diffusion (extracellular to periplasm) | L-Glutamine [extracellular space] <-> L-Glutamine [periplasm] | several | - | - | -
GLUtex: L-glutamate transport via diffusion (extracellular to periplasm) | L-Glutamate [extracellular space] <-> L-Glutamate [periplasm] | several | - | - | -
GLYBtex: Glycine betaine transport via diffusion (extracellular to periplasm) | Glycine betaine [extracellular space] <-> Glycine betaine [periplasm] | several | - | - | -
GLYC2Ptex: Glycerol-2-phosphate transport via diffusion (extracellular to periplasm) | Glycerol 2-phosphate [extracellular space] <-> Glycerol 2-phosphate [periplasm] | several | - | - | -
GTHRDtex: Glutathione transport via diffusion (extracellular to periplasm) | Reduced glutathione [extracellular space] <-> Reduced glutathione [periplasm] | several | - | - | -
H2Otex: H2O transport via diffusion (extracellular to periplasm) | H2O [extracellular space] <-> H2O [periplasm] | several | - | none (spontaneous) | -
H2Stex: H2s transport via diffusion (extracellular to periplasm) | Hydrogen sulfide [extracellular space] <-> Hydrogen sulfide [periplasm] | several | - | - | -
HIStex: L-histidine transport via diffusion (extracellular to periplasm) | L-Histidine [extracellular space] <-> L-Histidine [periplasm] | several | - | - | -
HXAtex: Hexanoate transport via diffusion (extracellular to periplasm) | Hexanoate (n-C6:0) [extracellular space] <-> Hexanoate (n-C6:0) [periplasm] | several | - | - | -
ILEtex: L-isoleucine transport via diffusion (extracellular to periplasm) | L-Isoleucine [extracellular space] <-> L-Isoleucine [periplasm] | several | - | - | -
INDOLEtex: Indole transport via diffusion (extracellular to periplasm) | Indole [extracellular space] <-> Indole [periplasm] | several | - | - | -
LALADGLUtex: L-alanyl-D-glutamate transport via diffusion (extracellular to periplasm) | L-alanine-D-glutamate [extracellular space] <-> L-alanine-D-glutamate [periplasm] | several | - | - | -
LALALGLUtex: L-alanyl-L-glutamate transport via diffusion (extracellular to periplasm) | L-alanine-L-glutamate [extracellular space] <-> L-alanine-L-glutamate [periplasm] | several | - | - | -
LCTStex: Lactose transport via diffusion (extracellular to periplasm) | Lactose [extracellular space] <-> Lactose [periplasm] | several | - | - | -
LEUtex: L-leucine transport via diffusion (extracellular to periplasm) | L-Leucine [extracellular space] <-> L-Leucine [periplasm] | several | - | - | -
LYXtex: L-Lyxose transport via diffusion (extracellular to periplasm) | L-Lyxose [extracellular space] <-> L-Lyxose [periplasm] | several | - | - | -
MANGLYCtex: 2-O-alpha-mannosyl-D-glycerate transport via diffusion (extracellular to periplasm) | 2(alpha-D-Mannosyl)-D-glycerate [extracellular space] <-> 2(alpha-D-Mannosyl)-D-glycerate [periplasm] | several | - | - | -
MANtex: D-mannose transport via diffusion (extracellular to periplasm) | D-Mannose [extracellular space] <-> D-Mannose [periplasm] | several | - | - | -
MEOHtex: Methanol transport via diffusion (extracellular to periplasm) | Methanol [extracellular space] <-> Methanol [periplasm] | several | - | none (spontaneous) | -
METtex: L-methionine transport via diffusion (extracellular to periplasm) | L-Methionine [extracellular space] <-> L-Methionine [periplasm] | several | - | - | -
MG2tex: Magnesium (Mg+2) transport via diffusion (extracellular to periplasm) | Magnesium [extracellular space] <-> Magnesium [periplasm] | several | - | - | -
NH4tex: Ammonia transport via diffusion (extracellular to periplasm) | Ammonium [extracellular space] <-> Ammonium [periplasm] | several | - | none (spontaneous) | -
NI2tex: Nickel transport via diffusion (extracellular to periplasm) | Nickel [extracellular space] <-> Nickel [periplasm] | several | - | - | -
NO2tex: Nitrite transport via diffusion (extracellular to periplasm) | Nitrite [extracellular space] <-> Nitrite [periplasm] | several | - | - | -
NO3tex: Nitrate transport via diffusion (extracellular to periplasm) | Nitrate [extracellular space] <-> Nitrate [periplasm] | several | - | - | -
O2tex: Oxygen transport via diffusion (extracellular to periplasm) | O2 [extracellular space] <-> O2 [periplasm] | several | - | none (spontaneous) | -
OCTAtex: Octanoate transport via diffusion (extracellular to periplasm) | Octanoate (n-C8:0) [extracellular space] <-> Octanoate (n-C8:0) [periplasm] | several | - | - | -
ORNtex: Ornithine transport via diffusion (extracellular to periplasm) | Ornithine [extracellular space] <-> Ornithine [periplasm] | several | - | - | -
PACALDtex: Phenethylacetaldehyde transport via diffusion (extracellular to periplasm) | Phenylacetaldehyde [extracellular space] <-> Phenylacetaldehyde [periplasm] | several | - | - | -
PEAMNtex: Phenethylamine transport via diffusion (extracellular to periplasm) | Phenethylamine [extracellular space] <-> Phenethylamine [periplasm] | several | - | - | -
PPTtex: Phosphonate transport via diffusion (extracellular to periplasm) | Phosphonate [extracellular space] <-> Phosphonate [periplasm] | several | - | - | -
PROGLYtex: L-Prolinylglycine transport via diffusion (extracellular to periplasm) | L-Prolinylglycine [extracellular space] <-> L-Prolinylglycine [periplasm] | several | - | - | -
PROtex: L-proline transport via diffusion (extracellular to periplasm) | L-Proline [extracellular space] <-> L-Proline [periplasm] | several | - | - | -
PSERtex: Phospho-L-serine transport via diffusion (extracellular to periplasm) | O-Phospho-L-serine [extracellular space] <-> O-Phospho-L-serine [periplasm] | several | - | - | -
PTRCtex: Putrescine transport via diffusion (extracellular to periplasm) | Putrescine [extracellular space] <-> Putrescine [periplasm] | several | - | - | -
R5Ptex: Ribose 5-phosphate transport via diffusion (extracellular to periplasm) | Alpha-D-Ribose 5-phosphate [extracellular space] <-> Alpha-D-Ribose 5-phosphate [periplasm] | several | - | - | -
RMNtex: L-rhamnose transport via diffusion (extracellular to periplasm) | L-Rhamnose [extracellular space] <-> L-Rhamnose [periplasm] | several | - | - | -
SALCHSXtex: Salmochelin SX via diffusion extracellular to periplasm | Salmochelin-SX [extracellular space] <-> Salmochelin-SX [periplasm] | several | - | - | -
SELtex: Selenate transport via diffusion (extracellular to periplasm) | Selenate [extracellular space] <-> Selenate [periplasm] | several | - | - | -
SLNTtex: Selenite transport via diffusion (extracellular to periplasm) | Selenite [extracellular space] <-> Selenite [periplasm] | several | - | - | -
SO3tex: Sulfite transport via diffusion (extracellular to periplasm) | Sulfite [extracellular space] <-> Sulfite [periplasm] | several | - | - | -
SO4tex: Sulfate transport via diffusion (extracellular to periplasm) | Sulfate [extracellular space] <-> Sulfate [periplasm] | several | - | k79_287_34 | -
SPMDtex: Spermidine transport via diffusion (extracellular to periplasm) | Spermidine [extracellular space] <-> Spermidine [periplasm] | several | - | - | -
SUCRtex: Sucrose transport transport via diffusion (extracellular to periplasm) | Sucrose [extracellular space] <-> Sucrose [periplasm] | several | - | - | -
THRPtex: Phospho-L-threonine transport via diffusion (extracellular to periplasm) | L-Threonine O-3-phosphate [extracellular space] <-> L-Threonine O-3-phosphate [periplasm] | several | - | - | -
TREtex: Trehalose transport via diffusion (extracellular to periplasm) | Trehalose [extracellular space] <-> Trehalose [periplasm] | several | - | - | -
TSULtex: Thiosulfate transport via diffusion (extracellular to periplasm) | Thiosulfate [extracellular space] <-> Thiosulfate [periplasm] | several | - | - | -
TTRCYCtex: Tetracycline transport via diffusion (extracellular to periplasm) | Tetracycline [extracellular space] <-> Tetracycline [periplasm] | several | - | - | -
UDPGtex: UDPglucose transport via diffusion (extracellular to periplasm) | UDPglucose [extracellular space] <-> UDPglucose [periplasm] | several | - | - | -
VALtex: L-valine transport via diffusion (extracellular to periplasm) | L-Valine [extracellular space] <-> L-Valine [periplasm] | several | - | - | -
XMPtex: XMP transport via diffusion (extracellular to periplasm) | Xanthosine 5'-phosphate [extracellular space] <-> Xanthosine 5'-phosphate [periplasm] | several | - | - | -
XYLtex: D-xylose transport via diffusion (extracellular to periplasm) | D-Xylose [extracellular space] <-> D-Xylose [periplasm] | several | - | - | -